Organism: Rattus norvegicus
Category: Metabolic
Propagated by homology from PW017964

Description
A triglyceride (TG, triacylglycerol, TAG, or triacylglyceride) is an ester derived from glycerol and three fatty acids. Triglycerides are the main constituents of body fat in humans and other animals, as well as vegetable fat. They are also present in the blood to enable the bidirectional transference of adipose fat and blood glucose from the liver, and are a major component of human skin oils. (Wikipedia) De novo biosynthesis of triglycerides is also known as the phosphatidic acid pathway, and it is mainly associated with the liver and adipose tissue. All membrane-localized enzymes are coloured dark green in the image. First, dihydroxyacetone phosphate (or glycerone phosphate) from glycolysis is used by the cytosolic enzyme glycerol-3-phosphate dehydrogenase [NAD(+)] to synthesize sn-glycerol 3-phosphate. Second, the mitochondrial outer membrane enzyme glycerol-3-phosphate acyltransferase esterifies an acyl-group to the sn-1 position of sn-glycerol 3-phosphate to form 1-acyl-sn-glycerol 3-phosphate (lysophosphatidic acid or LPA). The next three steps are localized to the endoplasmic reticulum membrane. The enzyme 1-acyl-sn-glycerol-3-phosphate acyltransferase converts LPA into phosphatidic acid (1,2-diacyl-sn-glycerol 3-phosphate) by esterifying an acyl-group to the sn-2 position of the glycerol backbone. Next, magnesium-dependent phosphatidate phosphatase catalyzes the conversion of phosphatidic acid into diacylglycerol. Last, the enzyme diacylglycerol O-acyltransferase synthesizes triacylglycerol from diacylglycerol and a fatty acyl-CoA.

Proteins
Glycerol-3-phosphate dehydrogenase [NAD(+)], cytoplasmic (Gpd1, Q5I0F4)

Metabolites
Coenzyme A; DG(15:0/24:0/0:0); Dihydroxyacetone phosphate; Glycerol 3-phosphate; Hydrogen Ion; Linoleoyl-CoA; LysoPA(15:0/0:0); NAD; NADH; PA(15:0/24:0); Pentadecanoyl-CoA; Phosphate; Tetracosanoyl-CoA  ; TG(15:0/24:0/18:2(9Z,12Z)); Water

Reactions among these elements
1. Dihydroxyacetone phosphate + NADH => Glycerol 3-phosphate + NAD; enzyme: Glycerol-3-phosphate dehydrogenase [NAD(+)], cytoplasmic
2. Pentadecanoyl-CoA + Glycerol 3-phosphate => Coenzyme A + LysoPA(15:0/0:0); enzyme: Glycerol-3-phosphate acyltransferase (Gpat2), glycerol-3-phosphate acyltransferase
3. LysoPA(15:0/0:0) + Tetracosanoyl-CoA   => Coenzyme A + PA(15:0/24:0); enzyme: 1-Acyl-sn-glycerol-3-phosphate acyltransferase
4. PA(15:0/24:0) + Water => DG(15:0/24:0/0:0) + Phosphate; enzyme: Phosphatidate phosphatase
5. DG(15:0/24:0/0:0) + Linoleoyl-CoA => TG(15:0/24:0/18:2(9Z,12Z)) + Coenzyme A; enzyme: Diacylglycerol O-acyltransferase

Pathway: De Novo Triacylglycerol Biosynthesis TG(15:0/24:0/18:2(9Z,12Z)) (PW169451)